Lysine biosynthesis in an organism or community that the file does not name
Subsystem of SRR9275346.asm1 (Gibbons-Lab/2021_microbiome_course_data), a genome-scale metabolic model of an organism or community that the file does not name. It holds 4 reactions and 3 genes.
The model file names no subsystems; reactions are grouped by the subsystem or pathway that their identifiers have in BiGG, VMH, KEGG or MetaCyc, so a group may be only a fragment of its pathway.

reaction | equation | compartment | EC | gene rule | PMID
Dihydrodipicolinate reductase (NADH) reversible | 2,3-Dihydrodipicolinate + H+ + NADH => NAD+ + 2,3,4,5-Tetrahydrodipicolinate | cytosol | 1.3.1.26 | k141_777_14 | -
L-2,3,4,5-tetrahydrodipicolinate N2-acetyltransferase | Acetyl-CoA + H2O + 2,3,4,5-Tetrahydrodipicolinate <=> CoA + N-Acetyl-L-2-amino-6-oxopimelate | cytosol | 2.3.1.-, 2.3.1.89 | - | -
E N-acetyl-L,L-diaminopimelate aminotransferase | L-Glutamate + N-Acetyl-L-2-amino-6-oxopimelate <=> 2-Oxoglutarate + N6-Acetyl-LL-2,6-diaminoheptanedioate | cytosol | 2.6.1.- | k141_711_178 | -
N-acetyl-L,L-diaminopimelate deacetylase | H2O + N6-Acetyl-LL-2,6-diaminoheptanedioate <=> LL-2,6-Diaminoheptanedioate + Acetate | cytosol | 3.5.1.47 | k141_711_250 | -